Lipopolysaccharide biosynthesis in Singulisphaera acidiphila (strain ATCC BAA-1392 / DSM 18658 / VKM B-2454 / MOB10)
Subsystem of Path2Models BMID000000142412, a genome-scale metabolic model of Singulisphaera acidiphila (strain ATCC BAA-1392 / DSM 18658 / VKM B-2454 / MOB10). It holds 19 reactions and 18 genes.
The model assigns no subsystems; reactions are grouped by the KEGG pathway of their KEGG reaction, so a group may be only a fragment of its pathway. Arrows are two-way because the pipeline did not curate directions.

reaction | equation | compartment | EC | gene rule | PMID
D-glycero-beta-D-manno-heptose-7-phosphate aldose-ketose-isomerase | sedoheptulose 7-phosphate(2-) ⇌ D-glycero-beta-D-manno-heptose 7-phosphate | intracellular | 5.3.1.28 | Sinac_0540 or Sinac_2931 | -
ATP:D-glycero-beta-D-manno-heptose 7-phosphate 1-phosphotransferase | H(+) + D-glycero-beta-D-manno-heptose 1,7-bisphosphate + ADP ⇌ D-glycero-beta-D-manno-heptose 7-phosphate + ATP | intracellular | 2.7.1.167 | Sinac_6232 | -
D-glycero-beta-D-manno-heptose 1,7-bisphosphate 7-phosphohydrolase | D-glycero-beta-D-manno-heptose 1,7-bisphosphate + H2O ⇌ D-glycero-beta-D-manno-heptose 1-phosphate + phosphate | intracellular | 3.1.3.82 | Sinac_3936 | -
ATP:D-glycero-beta-D-manno-heptose 1-phosphate adenylyltransferase | H(+) + D-glycero-beta-D-manno-heptose 1-phosphate + ATP ⇌ diphosphate(3-) + ADP-D-glycero-D-manno-heptose(2-) | intracellular | 2.7.7.70 | Sinac_6232 | -
ADP-D-glycero-D-manno-heptose 6-epimerase | ADP-D-glycero-D-manno-heptose(2-) ⇌ ADP-L-glycero-beta-D-manno-heptose | intracellular | 5.1.3.20 | Sinac_4927 | -
CTP:3-deoxy-D-manno-octulosonate cytidylyltransferase | H(+) + diphosphate(3-) + CMP-3-deoxy-D-manno-octulosonate ⇌ CTP(3-) + 3-deoxy-D-manno-octulosonate | intracellular | 2.7.7.38 | Sinac_6103 | -
3-Deoxy-D-manno-octulosonate-8-phosphate 8-phosphohydrolase | phosphate + 3-deoxy-D-manno-octulosonate ⇌ 8-phosphonato-3-deoxy-D-manno-oct-2-ulosonate(3-) + H2O | intracellular | 3.1.3.45 | Sinac_0333 | -
phosphoenolpyruvate:D-arabinose-5-phosphate C-(1-carboxyvinyl)transferase (phosphate-hydrolysing, 2-carboxy-2-oxoethyl-forming) | D-arabinose 5-phosphate + H2O + phosphoenolpyruvate ⇌ 8-phosphonato-3-deoxy-D-manno-oct-2-ulosonate(3-) + phosphate | intracellular | 2.5.1.55, 4.1.2.16 | Sinac_7223 | -
R05146 | (KDO)2-(lauroyl)-lipid IVA + holo-[acyl-carrier protein] ⇌ a dodecanoyl-[acp] + (KDO)2-lipid IVA | intracellular | 2.3.1.- | Sinac_2828 or Sinac_5778 | -
CMP-3-deoxy-D-manno-oct-2-ulosonate:(KDO)-lipid IVA 3-deoxy-D-manno-oct-2-ulosonate transferase | H(+) + CMP + (KDO)2-lipid IVA ⇌ (KDO)-lipid IVA + CMP-3-deoxy-D-manno-octulosonate | intracellular | 2.4.99.13 | Sinac_5181 | -
CMP-3-deoxy-D-manno-oct-2-ulosonate:lipid IVA 3-deoxy-D-manno-oct-2-ulosonate transferase | H(+) + (KDO)-lipid IVA + CMP ⇌ lipid IVA(4-) + CMP-3-deoxy-D-manno-octulosonate | intracellular | 2.4.99.12 | Sinac_5181 | -
ATP:2,3,2',3'-tetrakis(3-hydroxytetradecanoyl)-D-glucosaminyl-beta-D-1,6-glucosaminyl-alpha-phosphate 4-O'-phosphotransferase | H(+) + lipid IVA(4-) + ADP ⇌ lipid A disaccharide + ATP | intracellular | 2.7.1.130 | Sinac_3091 | -
UDP-2,3-bis(3-hydroxytetradecanoyl)glucosamine:2,3-bis-(3-hydroxytetradecanoyl)-alpha-D-glucosaminyl-1-phosphate 2,3-bis(3-hydroxytetradecanoyl)-glucosaminyltransferase | H(+) + lipid A disaccharide + UDP ⇌ UDP-2,3-bis(3-hydroxytetradecanoyl)-D-glucosamine(2-) + lipid X(2-) | intracellular | 2.4.1.182 | Sinac_5294 | -
UDP-2,3-bis[(3R)-3-hydroxymyristoyl]-alpha-D-glucosamine 2,3-bis[(3R)-3-hydroxymyristoyl]-beta-D-glucosaminyl 1-phosphate phosphohydrolase | 2 H(+) + lipid X(2-) + UMP(2-) ⇌ UDP-2,3-bis(3-hydroxytetradecanoyl)-D-glucosamine(2-) + H2O | intracellular | 3.6.1.54 | Sinac_2699 | -
(3R)-3-hydroxymyristoyl-[acyl-carrier protein]:UDP-3-O-[(3R)-3-hydroxymyristoyl]-alpha-D-glucosamine N-acetyltransferase | UDP-2,3-bis(3-hydroxytetradecanoyl)-D-glucosamine(2-) + holo-[acyl-carrier protein] ⇌ (3R)-3-Hydroxytetradecanoyl-[acyl-carrier protein] + UDP-3-O-[(3R)-3-hydroxytetradecanoyl]-D-glucosamine(1-) | intracellular | 2.3.1.191 | Sinac_5299 | -
(R)-3-Hydroxytetradecanoly-[acyl-carrier-protein]:UDP-N-acetyl-glucosamine 3-O-(3-hydroxytetradecanoyl)transferase | UDP-3-O-[(3R)-3-hydroxytetradecanoyl]-N-acetyl-alpha-D-glucosamine + holo-[acyl-carrier protein] ⇌ (3R)-3-Hydroxytetradecanoyl-[acyl-carrier protein] + UDP-N-acetyl-alpha-D-glucosamine(2-) | intracellular | 2.3.1.129 | Sinac_3720 or Sinac_5598 | -
UDP-3-O-[(3R)-3-hydroxymyristoyl]-N-acetylglucosamine amidohydrolase | H2O + UDP-3-O-[(3R)-3-hydroxytetradecanoyl]-N-acetyl-alpha-D-glucosamine ⇌ UDP-3-O-[(3R)-3-hydroxytetradecanoyl]-D-glucosamine(1-) + acetate | intracellular | 3.5.1.108 | Sinac_5597 | -
D-glycero-alpha-D-manno-heptose 1,7-bisphosphate 7-phosphohydrolase | H2O + D-glycero-alpha-D-manno-heptose 1,7-bisphosphate ⇌ D-glycero-alpha-D-manno-heptose 1-phosphate + phosphate | intracellular | 3.1.3.83 | Sinac_3936 | -
D-glycero-alpha-D-manno-heptose 7-phosphate aldose-ketose-isomerase | sedoheptulose 7-phosphate(2-) ⇌ D-glycero-alpha-D-manno-heptose 7-phosphate | intracellular | 5.3.1.28 | Sinac_0540 or Sinac_2931 | -

Genes: Sinac_6103, Sinac_0333, Sinac_3091, Sinac_5294, Sinac_0540, Sinac_2931, Sinac_3936, Sinac_6232, Sinac_2828, Sinac_5778, Sinac_5181, Sinac_4927, Sinac_2699, Sinac_7223, Sinac_5299, Sinac_5597, Sinac_3720, Sinac_5598